A KEGG organism pathway
Organism: Stigmatella aurantiaca (Prokaryotes > Bacteria > Myxococcota > Stigmatella) (part 4 of 9)
Genes are placed on KEGG's reference pathway by orthology. The organism may not use every step.

## Reaction sequence 52 (genes listed for only part of it)
(3) UDP-3-O-(3-hydroxytetradecanoyl)-D-glucosamine <=> UDP-2,3-bis(3-hydroxytetradecanoyl)glucosamine. UDP-3-O-(3-hydroxytetradecanoyl)-D-glucosamine + (3R)-3-Hydroxytetradecanoyl-[acyl-carrier protein] <=> UDP-2,3-bis(3-hydroxytetradecanoyl)glucosamine + Acyl-carrier protein (R04550, EC 2.3.1.191). Catalysed by UDP-3-O-[3-hydroxymyristoyl] glucosamine N-acyltransferase: lpxD (STAUR_5576).
(4) UDP-2,3-bis(3-hydroxytetradecanoyl)glucosamine <=> Lipid X. UDP-2,3-bis(3-hydroxytetradecanoyl)glucosamine + H2O <=> UMP + Lipid X (R04549, EC 3.6.1.54). Catalysed by UDP-2,3-diacylglucosamine hydrolase: STAUR_5573.
(5) UDP-2,3-bis(3-hydroxytetradecanoyl)glucosamine + Lipid X <=> Lipid A disaccharide. UDP-2,3-bis(3-hydroxytetradecanoyl)glucosamine + Lipid X <=> UDP + Lipid A disaccharide (R04606, EC 2.4.1.182). Catalysed by lipid-A-disaccharide synthase: lpxB (STAUR_5568).
(6) Lipid A disaccharide <=> 2,3,2'3'-Tetrakis(3-hydroxytetradecanoyl)-D-glucosaminyl-1,6-beta-D-glucosamine 1,4'-bisphosphate. ATP + Lipid A disaccharide <=> ADP + 2,3,2'3'-Tetrakis(3-hydroxytetradecanoyl)-D-glucosaminyl-1,6-beta-D-glucosamine 1,4'-bisphosphate (R04657, EC 2.7.1.130). Catalysed by tetraacyldisaccharide 4'-kinase: lpxK (STAUR_5561).
(7) 2,3,2'3'-Tetrakis(3-hydroxytetradecanoyl)-D-glucosaminyl-1,6-beta-D-glucosamine 1,4'-bisphosphate <=> 3-Deoxy-D-manno-octulosonyl-lipid IV(A). 2,3,2'3'-Tetrakis(3-hydroxytetradecanoyl)-D-glucosaminyl-1,6-beta-D-glucosamine 1,4'-bisphosphate + CMP-3-deoxy-D-manno-octulosonate <=> 3-Deoxy-D-manno-octulosonyl-lipid IV(A) + CMP (R04658, EC 2.4.99.12). Catalysed by 3-deoxy-D-manno-octulosonic-acid transferase: kdtA (STAUR_5564).
(8) 3-Deoxy-D-manno-octulosonyl-lipid IV(A) <=> KDO2-lipid IVA. 3-Deoxy-D-manno-octulosonyl-lipid IV(A) + CMP-3-deoxy-D-manno-octulosonate <=> KDO2-lipid IVA + CMP (R05074, EC 2.4.99.13). Catalysed by 3-deoxy-D-manno-octulosonic-acid transferase: kdtA.
(9) KDO2-lipid IVA <=> Lauroyl-KDO2-lipid IV(A). Reaction R05146. No gene is listed for this step.
(10) Lauroyl-KDO2-lipid IV(A) <=> KDO2-lipid A. Reaction R05075. No gene is listed for this step.

## Reaction sequence 53 (genes listed for only part of it)
(1) Oxaloacetate <=> Phosphoenolpyruvate. GTP + Oxaloacetate <=> GDP + Phosphoenolpyruvate + CO2 (R00431, EC 4.1.1.32). Catalysed by phosphoenolpyruvate carboxykinase (GTP): pckG (STAUR_1890). Alternatively: ITP + Oxaloacetate <=> IDP + Phosphoenolpyruvate + CO2 (R00726, EC 4.1.1.32). Catalysed by phosphoenolpyruvate carboxykinase (GTP): pckG.
(2) Phosphoenolpyruvate <=> 2-Phospho-D-glycerate. Reaction R00658 (eno), as in step 9 of reaction sequence 9.
(3) 2-Phospho-D-glycerate <=> 3-Phospho-D-glycerate. Reaction R01518 (gpmI), as in step 8 of reaction sequence 9.
(4) 3-Phospho-D-glycerate <=> 3-Phospho-D-glyceroyl phosphate. Reaction R01512 (pgk), as in step 7 of reaction sequence 9.
(5) 3-Phospho-D-glyceroyl phosphate <=> D-Glyceraldehyde 3-phosphate. Reaction R01061 (gapA), as in step 6 of reaction sequence 9.
(6) D-Glyceraldehyde 3-phosphate <=> Glycerone phosphate. Reaction R01015 (tpiA), as in step 5 of reaction sequence 9.
(7) Glycerone phosphate + D-Glyceraldehyde 3-phosphate <=> D-Fructose 1,6-bisphosphate. Reaction R01068 (STAUR_3225, STAUR_4242, STAUR_6100), as in step 4 of reaction sequence 9.
(8) D-Fructose 1,6-bisphosphate <=> D-Fructose 6-phosphate. Reaction R00762. No gene is listed for this step.

## Reaction sequence 54 (genes listed for only part of it)
(1) Chorismate <=> Isochorismate (R01717, EC 5.4.4.2). Catalysed by isochorismate synthase: STAUR_3597; menaquinone-specific isochorismate synthase: STAUR_4356.
(2) Isochorismate <=> 2-Succinyl-5-enolpyruvyl-6-hydroxy-3-cyclohexene-1-carboxylate. Isochorismate + 2-Oxoglutarate <=> 2-Succinyl-5-enolpyruvyl-6-hydroxy-3-cyclohexene-1-carboxylate + CO2 (R08165, EC 2.2.1.9). Catalysed by 2-succinyl-5-enolpyruvyl-6-hydroxy-3-cyclohexene-1-carboxylate synthase: menD (STAUR_4045).
(3) 2-Succinyl-5-enolpyruvyl-6-hydroxy-3-cyclohexene-1-carboxylate <=> (1R,6R)-6-Hydroxy-2-succinylcyclohexa-2,4-diene-1-carboxylate. 2-Succinyl-5-enolpyruvyl-6-hydroxy-3-cyclohexene-1-carboxylate <=> (1R,6R)-6-Hydroxy-2-succinylcyclohexa-2,4-diene-1-carboxylate + Pyruvate (R08166, EC 4.2.99.20). Catalysed by 2-succinyl-6-hydroxy-2,4-cyclohexadiene-1-carboxylate synthase: STAUR_4046.
(4) (1R,6R)-6-Hydroxy-2-succinylcyclohexa-2,4-diene-1-carboxylate <=> 2-Succinylbenzoate. 2-Succinylbenzoate + H2O <=> (1R,6R)-6-Hydroxy-2-succinylcyclohexa-2,4-diene-1-carboxylate (R04031, EC 4.2.1.113). Catalysed by o-succinylbenzoate synthase: STAUR_4048.
(5) 2-Succinylbenzoate <=> 2-Succinylbenzoyl-CoA. ATP + 2-Succinylbenzoate + CoA <=> AMP + Diphosphate + 2-Succinylbenzoyl-CoA (R04030, EC 6.2.1.26). Catalysed by o-succinylbenzoate---CoA ligase: menE (STAUR_4049).
(6) 2-Succinylbenzoyl-CoA <=> 1,4-Dihydroxy-2-naphthoyl-CoA. 2-Succinylbenzoyl-CoA <=> 1,4-Dihydroxy-2-naphthoyl-CoA + H2O (R07263, EC 4.1.3.36). Catalysed by naphthoate synthase: menB (STAUR_1786).
(7) 1,4-Dihydroxy-2-naphthoyl-CoA <=> 1,4-Dihydroxy-2-naphthoate. Reaction R07262. No gene is listed for this step.
(8) 1,4-Dihydroxy-2-naphthoate + all-trans-Polyprenyl diphosphate <=> Demethylmenaquinol. all-trans-Polyprenyl diphosphate + 1,4-Dihydroxy-2-naphthoate <=> Demethylmenaquinol + Diphosphate + CO2 (R10757, EC 2.5.1.74). Catalysed by 1,4-dihydroxy-2-naphthoate polyprenyltransferase: menA (STAUR_4047).
(9) Demethylmenaquinol <=> Menaquinol. Demethylmenaquinol + S-Adenosyl-L-methionine <=> Menaquinol + S-Adenosyl-L-homocysteine (R09736, EC 2.1.1.163). Catalysed by demethylmenaquinone methyltransferase / 2-methoxy-6-polyprenyl-1,4-benzoquinol methylase: menG (STAUR_4355).

## Reaction sequence 55 (genes listed for only part of it)
(1) L-Aspartate <=> 4-Phospho-L-aspartate. Reaction R00480 (lysC, STAUR_3991, STAUR_5666, STAUR_6101), as in step 1 of reaction sequence 10.
(2) 4-Phospho-L-aspartate <=> L-Aspartate 4-semialdehyde. Reaction R02291 (STAUR_3287, asd), as in step 2 of reaction sequence 10.
(3) L-Aspartate 4-semialdehyde <=> L-Homoserine. Reaction R01773 (STAUR_4601), as in step 3 of reaction sequence 17. Alternatively: Reaction R01775 (STAUR_4601), as in step 3 of reaction sequence 17.
(4) L-Homoserine <=> O-Succinyl-L-homoserine. Succinyl-CoA + L-Homoserine <=> CoA + O-Succinyl-L-homoserine (R01777, EC 2.3.1.46). Catalysed by homoserine O-acetyltransferase/O-succinyltransferase: STAUR_7264.
(5) O-Succinyl-L-homoserine <=> L-Cystathionine. O-Succinyl-L-homoserine + L-Cysteine <=> L-Cystathionine + Succinate (R03260, EC 2.5.1.48). Catalysed by cystathionine gamma-synthase: STAUR_2777.
(6) From the product of step 3: L-Homoserine <=> O-Phospho-L-homoserine. Reaction R01771 (STAUR_3248), as in step 4 of reaction sequence 17.
(7) O-Phospho-L-homoserine <=> L-Cystathionine. Reaction R13363. No gene is listed for this step.
(8) L-Cystathionine <=> L-Homocysteine. Reaction R01286. No gene is listed for this step.
(9) L-Homocysteine <=> L-Methionine. 5-Methyltetrahydrofolate + L-Homocysteine <=> Tetrahydrofolate + L-Methionine (R00946, EC 2.1.1.13). Catalysed by 5-methyltetrahydrofolate--homocysteine methyltransferase: metH (STAUR_2788).

## Reaction sequence 56 (genes listed for only part of it)
(1) L-Glutamyl-tRNA(Glu) <=> (S)-4-Amino-5-oxopentanoate. Reaction R04109 (hemA, STAUR_4266), as in step 2 of reaction sequence 7.
(2) (S)-4-Amino-5-oxopentanoate <=> 5-Aminolevulinate. Reaction R02272 (STAUR_0701, hemL), as in step 3 of reaction sequence 7.
(3) 5-Aminolevulinate <=> Porphobilinogen. Reaction R00036 (hemB), as in step 4 of reaction sequence 7.
(4) Porphobilinogen <=> Hydroxymethylbilane. Reaction R00084 (hemC), as in step 5 of reaction sequence 7.
(5) Hydroxymethylbilane <=> Uroporphyrinogen III. Reaction R03165 (hemD), as in step 6 of reaction sequence 7.
(6) Uroporphyrinogen III <=> Coproporphyrinogen III. Reaction R03197 (hemE), as in step 7 of reaction sequence 7.
(7) Coproporphyrinogen III <=> Coproporphyrin III. Coproporphyrinogen III + 3 Oxygen <=> Coproporphyrin III + 3 Hydrogen peroxide (R04178, EC 1.3.3.15). Catalysed by protoporphyrinogen/coproporphyrinogen III oxidase: hemY.
(8) Coproporphyrin III <=> Fe-coproporphyrin III. Fe-coproporphyrin III + 2 H+ <=> Coproporphyrin III + Fe2+ (R11329, EC 4.99.1.9). Catalysed by protoporphyrin/coproporphyrin ferrochelatase: hemH.
(9) Fe-coproporphyrin III <=> Heme. Reaction R11522. No gene is listed for this step.

## Reaction sequence 57 (genes listed for only part of it)
(1) D-Ribulose 1,5-bisphosphate <=> 2-Phosphoglycolate + 3-Phospho-D-glycerate. Reaction R03140. No gene is listed for this step.
(2) 2-Phosphoglycolate <=> Glycolate. 2-Phosphoglycolate + H2O <=> Glycolate + Orthophosphate (R01334, EC 3.1.3.18). Catalysed by phosphoglycolate phosphatase: gph (STAUR_0997).
(3) Glycolate + Oxygen <=> Glyoxylate + Hydrogen peroxide (R00475, EC 1.1.3.15). Catalysed by glycolate dehydrogenase FAD-linked subunit: STAUR_5155, STAUR_7912.
(4) Hydrogen peroxide => Oxygen. 2 Hydrogen peroxide <=> Oxygen + 2 H2O (R00009, EC 1.11.1.6). Catalysed by catalase: katE (STAUR_4181), katB (STAUR_4749), STAUR_7900.
(5) From the product of step 3: Glyoxylate + L-Glutamate <=> 2-Oxoglutarate + Glycine. Glycine + 2-Oxoglutarate <=> Glyoxylate + L-Glutamate (R00372, EC 2.6.1.44, 2.6.1.-). Catalysed by alanine-glyoxylate transaminase / (R)-3-amino-2-methylpropionate-pyruvate transaminase: STAUR_8044; alanine-glyoxylate transaminase / serine-glyoxylate transaminase / serine-pyruvate transaminase: STAUR_0617; 2-aminoadipate transaminase: STAUR_2898, STAUR_3127.
Alternative to step 5: Glyoxylate <=> Glycine. L-Alanine + Glyoxylate <=> Pyruvate + Glycine (R00369, EC 2.6.1.44, 2.6.1.-). Catalysed by alanine-glyoxylate transaminase / (R)-3-amino-2-methylpropionate-pyruvate transaminase: STAUR_8044; alanine-glyoxylate transaminase / serine-glyoxylate transaminase / serine-pyruvate transaminase: STAUR_0617; 2-aminoadipate transaminase: STAUR_2898, STAUR_3127.
(6) Glycine <=> L-Serine. Reaction R00945 (glyA), as in step 1 of reaction sequence 33.
(7) L-Serine + Glyoxylate <=> Hydroxypyruvate + Glycine (R00588, EC 2.6.1.45). Catalysed by alanine-glyoxylate transaminase / serine-glyoxylate transaminase / serine-pyruvate transaminase: STAUR_0617.
(8) Hydroxypyruvate <=> D-Glycerate. Reaction R01388 or R01392. No gene is listed for this step.
(9) D-Glycerate <=> 3-Phospho-D-glycerate. Reaction R01514. No gene is listed for this step.
(10) From the product of step 7: Glycine <=> Ammonia. Reaction R01221 (gcvP1, lpdA, gcvT, gcvH, STAUR_5048), as in step 4 of reaction sequence 35.

## Reaction sequence 58 (genes listed for only part of it)
(1) Malonyl-[acyl-carrier protein] <=> Malonyl-[acp] methyl ester. S-Adenosyl-L-methionine + Malonyl-[acyl-carrier protein] <=> S-Adenosyl-L-homocysteine + Malonyl-[acp] methyl ester (R09543, EC 2.1.1.197). Catalysed by malonyl-CoA O-methyltransferase: STAUR_7344.
(2) Malonyl-[acp] methyl ester <=> 3-Ketoglutaryl-[acp] methyl ester. Malonyl-[acp] methyl ester + Malonyl-[acyl-carrier protein] <=> 3-Ketoglutaryl-[acp] methyl ester + CO2 + Acyl-carrier protein (R10115, EC 2.3.1.179). Catalysed by 3-oxoacyl-[acyl-carrier-protein] synthase II: STAUR_2765, STAUR_4840, STAUR_5339, fabF, STAUR_6538.
(3) 3-Ketoglutaryl-[acp] methyl ester <=> 3-Hydroxyglutaryl-[acp] methyl ester. 3-Ketoglutaryl-[acp] methyl ester + NADPH + H+ <=> 3-Hydroxyglutaryl-[acp] methyl ester + NADP+ (R10116, EC 1.1.1.100). Catalysed by 3-oxoacyl-[acyl-carrier protein] reductase: STAUR_0276, STAUR_2087, STAUR_2729, STAUR_2769, STAUR_4743, fabG.
(4) 3-Hydroxyglutaryl-[acp] methyl ester <=> Enoylglutaryl-[acp] methyl ester. 3-Hydroxyglutaryl-[acp] methyl ester <=> Enoylglutaryl-[acp] methyl ester + H2O (R10117, EC 4.2.1.59). Catalysed by 3-hydroxyacyl-[acyl-carrier-protein] dehydratase: STAUR_2764, fabZ.
(5) Enoylglutaryl-[acp] methyl ester <=> Glutaryl-[acp] methyl ester. Reaction R10118. No gene is listed for this step.
(6) Glutaryl-[acp] methyl ester <=> 3-Ketopimeloyl-[acp] methyl ester. Glutaryl-[acp] methyl ester + Malonyl-[acyl-carrier protein] <=> 3-Ketopimeloyl-[acp] methyl ester + CO2 + Acyl-carrier protein (R10119, EC 2.3.1.179). Catalysed by 3-oxoacyl-[acyl-carrier-protein] synthase II: STAUR_2765, STAUR_4840, STAUR_5339, fabF, STAUR_6538.
(7) 3-Ketopimeloyl-[acp] methyl ester <=> 3-Hydroxypimeloyl-[acp] methyl ester. 3-Ketopimeloyl-[acp] methyl ester + NADPH + H+ <=> 3-Hydroxypimeloyl-[acp] methyl ester + NADP+ (R10120, EC 1.1.1.100). Catalysed by 3-oxoacyl-[acyl-carrier protein] reductase: STAUR_0276, STAUR_2087, STAUR_2729, STAUR_2769, STAUR_4743, fabG.
(8) 3-Hydroxypimeloyl-[acp] methyl ester <=> Enoylpimeloyl-[acp] methyl ester. 3-Hydroxypimeloyl-[acp] methyl ester <=> Enoylpimeloyl-[acp] methyl ester + H2O (R10121, EC 4.2.1.59). Catalysed by 3-hydroxyacyl-[acyl-carrier-protein] dehydratase: STAUR_2764, fabZ.
(9) Enoylpimeloyl-[acp] methyl ester <=> Pimeloyl-[acyl-carrier protein] methyl ester. Reaction R10122. No gene is listed for this step.
(10) Pimeloyl-[acyl-carrier protein] methyl ester <=> Pimeloyl-[acyl-carrier protein]. Reaction R09725. No gene is listed for this step.

## Reaction sequence 59 (genes listed for only part of it)
(1) L-Glutamyl-tRNA(Glu) <=> (S)-4-Amino-5-oxopentanoate. Reaction R04109 (hemA, STAUR_4266), as in step 2 of reaction sequence 7.
(2) (S)-4-Amino-5-oxopentanoate <=> 5-Aminolevulinate. Reaction R02272 (STAUR_0701, hemL), as in step 3 of reaction sequence 7.
(3) 5-Aminolevulinate <=> Porphobilinogen. Reaction R00036 (hemB), as in step 4 of reaction sequence 7.
(4) Porphobilinogen <=> Hydroxymethylbilane. Reaction R00084 (hemC), as in step 5 of reaction sequence 7.
(5) Hydroxymethylbilane <=> Uroporphyrinogen III. Reaction R03165 (hemD), as in step 6 of reaction sequence 7.
(6) Uroporphyrinogen III <=> Precorrin 2. 2 S-Adenosyl-L-methionine + Uroporphyrinogen III <=> 2 S-Adenosyl-L-homocysteine + Precorrin 2 (R03194, EC 2.1.1.107). Catalysed by uroporphyrin-III C-methyltransferase: cobA (STAUR_2928).
(7) Precorrin 2 <=> Sirohydrochlorin. Precorrin 2 + NAD+ <=> Sirohydrochlorin + NADH + H+ (R03947, EC 1.3.1.76). Catalysed by precorrin-2 dehydrogenase: STAUR_2929.
(8) Sirohydrochlorin <=> Siroheme. Reaction R02864. No gene is listed for this step.

## Reaction sequence 60 (genes listed for only part of it)
(1) L-Tryptophan <=> L-Formylkynurenine. L-Tryptophan + Oxygen <=> L-Formylkynurenine (R00678, EC 1.13.11.11). Catalysed by tryptophan 2,3-dioxygenase: STAUR_0311, STAUR_7558.
(2) L-Formylkynurenine <=> L-Kynurenine. Reaction R01959. No gene is listed for this step.
(3) L-Kynurenine <=> 3-Hydroxy-L-kynurenine. L-Kynurenine + Oxygen + NADPH + H+ <=> 3-Hydroxy-L-kynurenine + NADP+ + H2O (R01960, EC 1.14.13.9). Catalysed by kynurenine 3-monooxygenase: STAUR_2728.
(4) 3-Hydroxy-L-kynurenine <=> 3-Hydroxyanthranilate. 3-Hydroxy-L-kynurenine + H2O <=> 3-Hydroxyanthranilate + L-Alanine (R02668, EC 3.7.1.3). Catalysed by kynureninase: kynU (STAUR_2727), STAUR_7559.
(5) 3-Hydroxyanthranilate <=> 2-Amino-3-carboxymuconate semialdehyde. 3-Hydroxyanthranilate + Oxygen <=> 2-Amino-3-carboxymuconate semialdehyde (R02665, EC 1.13.11.6). Catalysed by 3-hydroxyanthranilate 3,4-dioxygenase: STAUR_2725.
(6) 2-Amino-3-carboxymuconate semialdehyde <=> Quinolinate. Quinolinate + H2O <=> 2-Amino-3-carboxymuconate semialdehyde (R04293). Non-enzymatic.
(7) Quinolinate <=> Nicotinate D-ribonucleotide. Reaction R03348 (nadC), as in step 3 of reaction sequence 25.
(8) Nicotinate D-ribonucleotide <=> Deamino-NAD+. Reaction R03005 (nadD), as in step 4 of reaction sequence 25.
(9) Deamino-NAD+ <=> NAD+. Reaction R00257 (STAUR_1002), as in step 5 of reaction sequence 25.

## Reaction sequence 61 (genes listed for only part of it)
(1) Glycine <=> L-Serine. Reaction R00945 (glyA), as in step 1 of reaction sequence 33.
(2) L-Serine <=> Hydroxypyruvate. Reaction R00588 (STAUR_0617), as in step 7 of reaction sequence 57.
(3) Hydroxypyruvate <=> D-Glycerate. Reaction R01388. No gene is listed for this step.
(4) D-Glycerate <=> 2-Phospho-D-glycerate. D-Glycerate + ATP <=> 2-Phospho-D-glycerate + ADP (R08572, EC 2.7.1.165). Catalysed by glycerate 2-kinase: STAUR_6232.
(5) 2-Phospho-D-glycerate <=> Phosphoenolpyruvate. Reaction R00658 (eno), as in step 9 of reaction sequence 9.
(6) Phosphoenolpyruvate <=> Oxaloacetate. Orthophosphate + Oxaloacetate <=> H2O + Phosphoenolpyruvate + CO2 (R00345, EC 4.1.1.31). Catalysed by phosphoenolpyruvate carboxylase: ppc (STAUR_4892).
(7) Oxaloacetate <=> (S)-Malate. Reaction R00342 (mdh), as in step 10 of reaction sequence 3.
(8) (S)-Malate <=> L-Malyl-CoA. Reaction R01256. No gene is listed for this step.
(9) L-Malyl-CoA <=> Glyoxylate. Reaction R00473. No gene is listed for this step.
(10) Glyoxylate <=> Glycine. Reaction R00588 (STAUR_0617), as in step 7 of reaction sequence 57.

## Reaction sequence 62
(1) L-Glutamine <=> Carbamoyl phosphate. 2 ATP + L-Glutamine + HCO3- + H2O <=> 2 ADP + Orthophosphate + L-Glutamate + Carbamoyl phosphate (R00575, EC 6.3.5.5). Catalysed by carbamoyl-phosphate synthase large subunit: carB (STAUR_3858); carbamoyl-phosphate synthase small subunit: carA (STAUR_4033).
(2) Carbamoyl phosphate <=> N-Carbamoyl-L-aspartate. Carbamoyl phosphate + L-Aspartate <=> Orthophosphate + N-Carbamoyl-L-aspartate (R01397, EC 2.1.3.2). Catalysed by aspartate carbamoyltransferase catalytic subunit: pyrB (STAUR_4031).
(3) N-Carbamoyl-L-aspartate <=> (S)-Dihydroorotate. (S)-Dihydroorotate + H2O <=> N-Carbamoyl-L-aspartate (R01993, EC 3.5.2.3). Catalysed by dihydroorotase: pyrC (STAUR_4032).
(4) (S)-Dihydroorotate <=> Orotate. (S)-Dihydroorotate + Quinone <=> Orotate + Hydroquinone (R01868, EC 1.3.5.2). Catalysed by dihydroorotate dehydrogenase: pyrD (STAUR_5058).
(5) Orotate + 5-Phospho-alpha-D-ribose 1-diphosphate <=> Orotidine 5'-phosphate. Orotidine 5'-phosphate + Diphosphate <=> Orotate + 5-Phospho-alpha-D-ribose 1-diphosphate (R01870, EC 2.4.2.10). Catalysed by orotate phosphoribosyltransferase: pyrE (STAUR_5406).
(6) Orotidine 5'-phosphate <=> UMP. Orotidine 5'-phosphate <=> UMP + CO2 (R00965, EC 4.1.1.23). Catalysed by orotidine-5'-phosphate decarboxylase: pyrF (STAUR_5732).

## Reaction sequence 63 (genes listed for only part of it)
(1) L-Leucine <=> 4-Methyl-2-oxopentanoate. L-Leucine + 2-Oxoglutarate <=> 4-Methyl-2-oxopentanoate + L-Glutamate (R01090, EC 2.6.1.42). Catalysed by branched-chain amino acid aminotransferase: STAUR_0785, ilvE, STAUR_6805.
(2) 4-Methyl-2-oxopentanoate + Enzyme N6-(lipoyl)lysine => [Dihydrolipoyllysine-residue (2-methylpropanoyl)transferase] S-(3-methylbutanoyl)dihydrolipoyllysine. 4-Methyl-2-oxopentanoate + Thiamin diphosphate <=> 3-Methyl-1-hydroxybutyl-ThPP + CO2 (R07601, EC 1.2.4.4). Catalysed by 2-oxoisovalerate dehydrogenase E1 component subunit alpha: STAUR_4886; 2-oxoisovalerate dehydrogenase E1 component subunit beta: esg1b (STAUR_4887). Then: 3-Methyl-1-hydroxybutyl-ThPP + Enzyme N6-(lipoyl)lysine <=> [Dihydrolipoyllysine-residue (2-methylpropanoyl)transferase] S-(3-methylbutanoyl)dihydrolipoyllysine + Thiamin diphosphate (R07602, EC 1.2.4.4). Catalysed by 2-oxoisovalerate dehydrogenase E1 component subunit alpha: STAUR_4886; 2-oxoisovalerate dehydrogenase E1 component subunit beta: esg1b.
(3) [Dihydrolipoyllysine-residue (2-methylpropanoyl)transferase] S-(3-methylbutanoyl)dihydrolipoyllysine <=> 3-Methylbutanoyl-CoA + Enzyme N6-(dihydrolipoyl)lysine. Reaction R04097. No gene is listed for this step.
(4) Enzyme N6-(dihydrolipoyl)lysine <=> Enzyme N6-(lipoyl)lysine. Reaction R07618 (lpdA), as in step 6 of reaction sequence 3.
(5) From the product of step 3: 3-Methylbutanoyl-CoA <=> 3-Methylcrotonyl-CoA. 3-Methylbutanoyl-CoA + FAD <=> 3-Methylcrotonyl-CoA + FADH2 (R04095, EC 1.3.8.7). Catalysed by acyl-CoA dehydrogenase: STAUR_1559, STAUR_2944, STAUR_6588.
(6) 3-Methylcrotonyl-CoA <=> 3-Methylglutaconyl-CoA. Reaction R04138. No gene is listed for this step.
(7) 3-Methylglutaconyl-CoA <=> (S)-3-Hydroxy-3-methylglutaryl-CoA. Reaction R02085. No gene is listed for this step.
(8) (S)-3-Hydroxy-3-methylglutaryl-CoA <=> Acetoacetate. (S)-3-Hydroxy-3-methylglutaryl-CoA <=> Acetyl-CoA + Acetoacetate (R01360, EC 4.1.3.4). Catalysed by hydroxymethylglutaryl-CoA lyase: STAUR_4250.

## Reaction sequence 64 (genes listed for only part of it)
(1) L-Tryptophan <=> L-Formylkynurenine. Reaction R00678 (STAUR_0311, STAUR_7558), as in step 1 of reaction sequence 60.
(2) L-Formylkynurenine <=> L-Kynurenine. Reaction R01959. No gene is listed for this step.
(3) L-Kynurenine <=> 3-Hydroxy-L-kynurenine. Reaction R01960 (STAUR_2728), as in step 3 of reaction sequence 60.
(4) 3-Hydroxy-L-kynurenine <=> 3-Hydroxyanthranilate. Reaction R02668 (kynU, STAUR_7559), as in step 4 of reaction sequence 60.
(5) 3-Hydroxyanthranilate <=> 2-Amino-3-carboxymuconate semialdehyde. Reaction R02665 (STAUR_2725), as in step 5 of reaction sequence 60.
(6) 2-Amino-3-carboxymuconate semialdehyde <=> 2-Aminomuconate semialdehyde. 2-Amino-3-carboxymuconate semialdehyde <=> 2-Aminomuconate semialdehyde + CO2 (R04323, EC 4.1.1.45). Catalysed by aminocarboxymuconate-semialdehyde decarboxylase: STAUR_2726.
(7) 2-Aminomuconate semialdehyde <=> 2-Aminomuconate. 2-Aminomuconate semialdehyde + NAD+ + H2O <=> 2-Aminomuconate + H+ + NADH (R03889, EC 1.2.1.32). Catalysed by aminomuconate-semialdehyde/2-hydroxymuconate-6-semialdehyde dehydrogenase: STAUR_2723.

## Reaction sequence 65 (genes listed for only part of it)
(1) Acetyl-CoA <=> Acetoacetyl-CoA. Reaction R00238 (STAUR_2080, STAUR_4335, STAUR_5906, STAUR_6082), as in step 28 of reaction sequence 2.
(2) Acetoacetyl-CoA + Acetyl-CoA <=> (S)-3-Hydroxy-3-methylglutaryl-CoA. (S)-3-Hydroxy-3-methylglutaryl-CoA + CoA <=> Acetyl-CoA + H2O + Acetoacetyl-CoA (R01978, EC 2.3.3.10). Catalysed by hydroxymethylglutaryl-CoA synthase: mvaS (STAUR_8161).
(3) (S)-3-Hydroxy-3-methylglutaryl-CoA <=> (R)-Mevalonate. Reaction R02082. No gene is listed for this step.
(4) (R)-Mevalonate <=> (R)-5-Phosphomevalonate. ATP + (R)-Mevalonate <=> ADP + (R)-5-Phosphomevalonate (R02245, EC 2.7.1.36). Catalysed by mevalonate kinase: mvk (STAUR_5824).
(5) (R)-5-Phosphomevalonate <=> (R)-5-Diphosphomevalonate. ATP + (R)-5-Phosphomevalonate <=> ADP + (R)-5-Diphosphomevalonate (R03245, EC 2.7.4.2). Catalysed by phosphomevalonate kinase: STAUR_5822.
(6) (R)-5-Diphosphomevalonate <=> Isopentenyl diphosphate. ATP + (R)-5-Diphosphomevalonate <=> ADP + Orthophosphate + Isopentenyl diphosphate + CO2 (R01121, EC 4.1.1.33). Catalysed by diphosphomevalonate decarboxylase: mvaD (STAUR_5823).
(7) Isopentenyl diphosphate <=> Dimethylallyl diphosphate (R01123, EC 5.3.3.2). Catalysed by isopentenyl-diphosphate Delta-isomerase: fni (STAUR_5826).

## Reaction sequence 66 (genes listed for only part of it)
(1) L-Glutamate <=> N-Acetyl-L-glutamate. Reaction R00259. No gene is listed for this step.
(2) N-Acetyl-L-glutamate <=> N-Acetyl-L-glutamate 5-phosphate. ATP + N-Acetyl-L-glutamate <=> ADP + N-Acetyl-L-glutamate 5-phosphate (R02649, EC 2.7.2.8). Catalysed by acetylglutamate kinase: argB (STAUR_5870), STAUR_7164.
(3) N-Acetyl-L-glutamate 5-phosphate <=> N-Acetyl-L-glutamate 5-semialdehyde. Reaction R03443. No gene is listed for this step.
(4) N-Acetyl-L-glutamate 5-semialdehyde <=> N-Acetylornithine. N-Acetylornithine + 2-Oxoglutarate <=> N-Acetyl-L-glutamate 5-semialdehyde + L-Glutamate (R02283, EC 2.6.1.11). Catalysed by acetylornithine/N-succinyldiaminopimelate aminotransferase: STAUR_2762, argD.
(5) N-Acetylornithine + Carbamoyl phosphate <=> N-Acetyl-L-citrulline. Carbamoyl phosphate + N-Acetylornithine <=> Orthophosphate + N-Acetyl-L-citrulline (R07245, EC 2.1.3.9). Catalysed by N-acetylornithine carbamoyltransferase: argF (STAUR_5869).
(6) N-Acetyl-L-citrulline <=> L-Citrulline. N-Acetyl-L-citrulline + H2O <=> Acetate + L-Citrulline (R09107, EC 3.5.1.16). Catalysed by acetylornithine deacetylase: STAUR_5871, argE (STAUR_6993).
(7) L-Citrulline + L-Aspartate <=> N-(L-Arginino)succinate. ATP + L-Citrulline + L-Aspartate <=> AMP + Diphosphate + N-(L-Arginino)succinate (R01954, EC 6.3.4.5). Catalysed by argininosuccinate synthase: argG (STAUR_5873).
(8) N-(L-Arginino)succinate <=> L-Arginine + Fumarate. N-(L-Arginino)succinate <=> Fumarate + L-Arginine (R01086, EC 4.3.2.1). Catalysed by argininosuccinate lyase: STAUR_4853, argH (STAUR_5872).

## Reaction sequence 67 (genes listed for only part of it)
(1) Phosphoenolpyruvate + D-Erythrose 4-phosphate <=> 2-Dehydro-3-deoxy-D-arabino-heptonate 7-phosphate. Phosphoenolpyruvate + D-Erythrose 4-phosphate + H2O <=> 2-Dehydro-3-deoxy-D-arabino-heptonate 7-phosphate + Orthophosphate (R01826, EC 2.5.1.54). Catalysed by 3-deoxy-7-phosphoheptulonate synthase: STAUR_0770, STAUR_3593, aroA (STAUR_5460); 3-deoxy-7-phosphoheptulonate synthase: STAUR_3651.
(2) 2-Dehydro-3-deoxy-D-arabino-heptonate 7-phosphate <=> 3-Dehydroquinate. 2-Dehydro-3-deoxy-D-arabino-heptonate 7-phosphate <=> 3-Dehydroquinate + Orthophosphate (R03083, EC 4.2.3.4). Catalysed by 3-dehydroquinate synthase: aroB (STAUR_3140), STAUR_4041.
(3) 3-Dehydroquinate <=> 3-Dehydroshikimate. 3-Dehydroquinate <=> 3-Dehydroshikimate + H2O (R03084, EC 4.2.1.10). Catalysed by 3-dehydroquinate dehydratase II: STAUR_2168.
(4) 3-Dehydroshikimate <=> Shikimate. Reaction R02413. No gene is listed for this step.
(5) Shikimate <=> Shikimate 3-phosphate. Reaction R02412. No gene is listed for this step.
(6) Shikimate 3-phosphate <=> 5-O-(1-Carboxyvinyl)-3-phosphoshikimate. Phosphoenolpyruvate + Shikimate 3-phosphate <=> Orthophosphate + 5-O-(1-Carboxyvinyl)-3-phosphoshikimate (R03460, EC 2.5.1.19). Catalysed by 3-phosphoshikimate 1-carboxyvinyltransferase: STAUR_4040.
(7) 5-O-(1-Carboxyvinyl)-3-phosphoshikimate <=> Chorismate. 5-O-(1-Carboxyvinyl)-3-phosphoshikimate <=> Chorismate + Orthophosphate (R01714, EC 4.2.3.5). Catalysed by chorismate synthase: aroC (STAUR_4042).

## Reaction sequence 68
(1) L-Tyrosine <=> 3-(4-Hydroxyphenyl)pyruvate. L-Tyrosine + 2-Oxoglutarate <=> 3-(4-Hydroxyphenyl)pyruvate + L-Glutamate (R00734, EC 2.6.1.1, 2.6.1.9). Catalysed by aspartate aminotransferase: STAUR_7839; histidinol-phosphate aminotransferase: hisC, STAUR_4869.
(2) 3-(4-Hydroxyphenyl)pyruvate <=> Homogentisate. 3-(4-Hydroxyphenyl)pyruvate + Oxygen <=> Homogentisate + CO2 (R02521, EC 1.13.11.27). Catalysed by 4-hydroxyphenylpyruvate dioxygenase: hppD (STAUR_1462).
(3) Homogentisate <=> 4-Maleylacetoacetate. Homogentisate + Oxygen <=> 4-Maleylacetoacetate (R02519, EC 1.13.11.5). Catalysed by homogentisate 1,2-dioxygenase: hgo (STAUR_1463).
(4) 4-Maleylacetoacetate <=> 4-Fumarylacetoacetate (R03181, EC 5.2.1.2). Catalysed by maleylacetoacetate isomerase: maiA (STAUR_1461).
(5) 4-Fumarylacetoacetate <=> Acetoacetate + Fumarate. Acetoacetate + Fumarate <=> 4-Fumarylacetoacetate + H2O (R01364, EC 3.7.1.2). Catalysed by fumarylacetoacetate (FAA) hydrolase: STAUR_1460.

## Reaction sequence 69 (genes listed for only part of it)
(1) D-Erythrose 4-phosphate <=> 4-Phospho-D-erythronate. Reaction R01825. No gene is listed for this step.
(2) 4-Phospho-D-erythronate <=> 2-Oxo-3-hydroxy-4-phosphobutanoate. Reaction R04210. No gene is listed for this step.
(3) 2-Oxo-3-hydroxy-4-phosphobutanoate <=> O-Phospho-4-hydroxy-L-threonine. O-Phospho-4-hydroxy-L-threonine + 2-Oxoglutarate <=> 2-Oxo-3-hydroxy-4-phosphobutanoate + L-Glutamate (R05085, EC 2.6.1.52). Catalysed by phosphoserine aminotransferase: serC.
(4) O-Phospho-4-hydroxy-L-threonine <=> 2-Amino-3-oxo-4-phosphonooxybutyrate. O-Phospho-4-hydroxy-L-threonine + NAD+ <=> 2-Amino-3-oxo-4-phosphonooxybutyrate + NADH + H+ (R05681, EC 1.1.1.262). Catalysed by 4-hydroxythreonine-4-phosphate dehydrogenase: pdxA (STAUR_7909).
(5) 2-Amino-3-oxo-4-phosphonooxybutyrate <=> 3-Amino-2-oxopropyl phosphate. 2-Amino-3-oxo-4-phosphonooxybutyrate <=> 3-Amino-2-oxopropyl phosphate + CO2 (R07406, EC 1.1.1.262). Catalysed by 4-hydroxythreonine-4-phosphate dehydrogenase: pdxA.
(6) 3-Amino-2-oxopropyl phosphate <=> Pyridoxine phosphate. 3-Amino-2-oxopropyl phosphate + 1-Deoxy-D-xylulose 5-phosphate <=> Pyridoxine phosphate + Orthophosphate + 2 H2O (R05838, EC 2.6.99.2). Catalysed by pyridoxine 5-phosphate synthase: pdxJ (STAUR_4732).
(7) Pyridoxine phosphate <=> Pyridoxal phosphate. Pyridoxine phosphate + Oxygen <=> Hydrogen peroxide + Pyridoxal phosphate (R00278, EC 1.4.3.5). Catalysed by pyridoxamine 5'-phosphate oxidase: pdxH (STAUR_1930).

## Reaction sequence 70 (genes listed for only part of it)
(1) alpha-D-Sedoheptulopyranose 7-phosphate <=> 2-epi-5-epi-Valiolone. alpha-D-Sedoheptulopyranose 7-phosphate <=> 2-epi-5-epi-Valiolone + Orthophosphate (R10937, EC 4.2.3.152). Catalysed by 2-epi-5-epi-valiolone synthase: gacC (STAUR_1386).
(2) 2-epi-5-epi-Valiolone <=> 5-epi-Valiolone. Reaction R11079. No gene is listed for this step.
(3) 5-epi-Valiolone <=> Valienone. 5-epi-Valiolone <=> Valienone + H2O (R11233, EC 4.2.1.-). Catalysed by 5-epi-valiolone dehydratase: valK (STAUR_3138).

This pathway is Metabolic pathways - Stigmatella aurantiaca.
KEGG pathway sur01100
